One subsystem of AGORA2 Enterobacter aerogenes KCTC 2190, a genome-scale metabolic model of Enterobacter aerogenes KCTC 2190, version 2.01: 23 reactions and 21 genes.

1. oxidoreductase, EC 1.14.13.-
   2-Octaprenyl-3-methyl-6-methoxy-1,4-benzoquinone + Nicotinamide adenine dinucleotide phosphate - reduced + O2 → Water + Nicotinamide adenine dinucleotide phosphate + 2-Octaprenyl-3-methyl-5-hydroxy-6-methoxy-1,4-benzoquinone  (cytosol)
   Genes: 1028307.3.2790_16.peg

2. 3-demethylubiquinone-9 3-o-methyltransferase, EC 2.1.1.64
   S-Adenosyl-L-methionine + 2-Octaprenyl-3-methyl-5-hydroxy-6-methoxy-1,4-benzoquinone ⇌ S-Adenosyl-L-homocysteine + Ubiquinone-8  (cytosol)
   Genes: 1028307.3.3331_11.peg or 1028307.3.3331_11.peg or 1028307.3.4804_11.peg or 1028307.3.4804_11.peg

3. S-adenosylmethione:2-demthylmenaquinone methyltransferase (menaquinone 8)
   2-Demethylmenaquinone 8 + S-Adenosyl-L-methionine ⇌ S-Adenosyl-L-homocysteine + proton + Menaquinone 8  (cytosol)
   Genes: 1028307.3.1590.peg

4. S-adenosylmethione:2-demthylmenaquinole methyltransferase (menaquinone 8), EC 2.1.1.163
   2-Demethylmenaquinol 8 + S-Adenosyl-L-methionine → S-Adenosyl-L-homocysteine + proton + Menaquinol 8  (cytosol)
   Genes: 1028307.3.peg.1590

5. Chorismate pyruvate lyase, EC 4.1.3.40
   chorismate → 4-hydroxybenzoate + Pyruvate  (cytosol)
   Genes: 1028307.3.1676_1.peg

6. Hydroxybenzoate octaprenyltransferase, EC 2.5.1.39
   4-hydroxybenzoate + all-trans-Octaprenyl diphosphate → 3-Octaprenyl-4-hydroxybenzoate + Diphosphate  (cytosol)
   Genes: 1028307.3.1677_4.peg

7. Octaprenyl-hydroxybenzoate decarboxylase, EC 4.1.1.-
   3-Octaprenyl-4-hydroxybenzoate + proton → 2-Octaprenylphenol + Carbon dioxide  (cytosol)
   Genes: 1028307.3.1598_6.peg or 1028307.3.2562_6.peg

8. 2-Octaprenylphenol hydroxylase
   2-Octaprenylphenol + 0.5 O2 → 2-Octaprenyl-6-hydroxyphenol  (cytosol)
   Genes: 1028307.3.peg.1592

9. 2-octaprenyl-6-hydroxyphenol methylase, EC 2.1.1.222, 2.1.1.64
   2-Octaprenyl-6-hydroxyphenol + S-Adenosyl-L-methionine → 2-Octaprenyl-6-methoxyphenol + S-Adenosyl-L-homocysteine + proton  (cytosol)
   Genes: 1028307.3.3331_11.peg or 1028307.3.3331_11.peg or 1028307.3.4804_11.peg or 1028307.3.4804_11.peg

10. 2-octaprenyl-6-methoxyphenol hydroxylase, EC 1.14.13.-
   2-Octaprenyl-6-methoxyphenol + O2 → 2-Octaprenyl-6-methoxy-1,4-benzoquinone + Water  (cytosol)
   Genes: 1028307.3.576.peg

11. 2-octaprenyl-6-methoxyphenol hydroxylase (anaerobic), EC 1.14.13.-
   2-Octaprenyl-6-methoxyphenol + 2 ATP + 3 Water + Nicotinamide adenine dinucleotide → 2-Octaprenyl-6-methoxy-1,4-benzoquinol + 2 ADP + 3 proton + Nicotinamide adenine dinucleotide - reduced + 2 hydrogenphosphate  (cytosol)

12. 2-Octaprenyl-6-methoxy-benzoquinol methylase, EC 2.1.1.201
   2-Octaprenyl-6-methoxy-1,4-benzoquinol + S-Adenosyl-L-methionine → 2-Octaprenyl-3-methyl-6-methoxy- 1,4-benzoquinol + S-Adenosyl-L-homocysteine + proton  (cytosol)
   Genes: 1028307.3.peg.1590

13. 2-Octaprenyl-3-methyl-6-methoxy-1,4-benzoquinol hydroxylase (anaerobic), EC 1.14.13.-
   2-Octaprenyl-3-methyl-6-methoxy- 1,4-benzoquinol + 2 ATP + 3 Water + Nicotinamide adenine dinucleotide → 2-Octaprenyl-3-methyl-5-hydroxy-6-methoxy-1,4-benzoquinol + 2 ADP + 3 proton + Nicotinamide adenine dinucleotide - reduced + 2 hydrogenphosphate  (cytosol)

14. 3-Dimethylubiquinonol 3-methyltransferase, EC 2.1.1.64
   2-Octaprenyl-3-methyl-5-hydroxy-6-methoxy-1,4-benzoquinol + S-Adenosyl-L-methionine → S-Adenosyl-L-homocysteine + proton + Ubiquinol-8  (cytosol)
   Genes: 1028307.3.peg.4804

15. isochorismate synthase, EC 5.4.99.6
   chorismate ⇌ Isochorismate  (cytosol)
   Genes: 1028307.3.4826.peg

16. 2-succinyl-5-enolpyruvyl-6-hydroxy-3-cyclohexene-1-carboxylic-acid synthase, EC 2.2.1.9
   2-Oxoglutarate + proton + Isochorismate → 2-Succinyl-5-enolpyruvyl-6-hydroxy-3-cyclohexene-1-carboxylate + Carbon dioxide  (cytosol)
   Genes: 1028307.3.4825.peg

17. 2-succinyl-6-hydroxy-2,4-cyclohexadiene-1-carboxylate synthase, EC 4.2.99.20
   2-Succinyl-5-enolpyruvyl-6-hydroxy-3-cyclohexene-1-carboxylate → 2-Succinyl-6-hydroxy-2,4-cyclohexadiene-1-carboxylate + Pyruvate  (cytosol)
   Genes: 1028307.3.4824.peg

18. O-succinylbenzoate-CoA synthase, EC 4.2.1.-
   2-Succinyl-6-hydroxy-2,4-cyclohexadiene-1-carboxylate → Water + o-Succinylbenzoate  (cytosol)
   Genes: 1028307.3.4822.peg

19. o-succinylbenzoate-CoA ligase, EC 6.2.1.26
   ATP + Coenzyme A + o-Succinylbenzoate → AMP + Diphosphate + O-Succinylbenzoyl-CoA  (cytosol)
   Genes: 1028307.3.4821.peg

20. 1,4-dihydroxy-2-naphthoyl-CoA synthase
   proton + O-Succinylbenzoyl-CoA → 1,4-Dihydroxy-2-naphthoyl-CoA + Water  (cytosol)
   Genes: 1028307.3.peg.4823

21. 1,4-dihydroxy-2-naphthoyl-CoA hydrolase
   1,4-Dihydroxy-2-naphthoyl-CoA + Water → Coenzyme A + 1,4-Dihydroxy-2-naphthoate + proton  (cytosol)
   Genes: 1028307.3.3419.peg

22. 1,4-dihydroxy-2-naphthoate octaprenyltransferase
   1,4-Dihydroxy-2-naphthoate + all-trans-Octaprenyl diphosphate → 2-Demethylmenaquinone 8 + Carbon dioxide + proton + Diphosphate  (cytosol)
   Genes: 1028307.3.1503.peg

23. naphthoate synthase, EC 4.1.3.36
   O-Succinylbenzoyl-CoA → Coenzyme A + 1,4-Dihydroxy-2-naphthoate  (cytosol)
   Genes: 1028307.3.4823.peg

Subsystem: Ubiquinone and other terpenoid-quinone biosynthesis